# Cardiolipin Biosynthesis CL(i-12:0/i-14:0/a-15:0/i-24:0) (SMP0051762, PW052670)

Organism: Homo sapiens
Category: Disease

## Summary
Cardiolipin (CL) is an important component of the inner mitochondrial membrane where it constitutes about 20% of the total lipid composition. It is essential for the optimal function of numerous enzymes that are involved in mitochondrial energy metabolism. (Wikipedia) Cardiolipin biosynthesis occurs mainly in the mitochondria, but there also exists an alternative synthesis route for CDP-diacylglycerol that takes place in the endoplasmic reticulum. This second route may supplement this pathway. All membrane-localized enzymes are coloured dark green in the image. First, dihydroxyacetone phosphate (or glycerone phosphate) from glycolysis is used by the cytosolic enzyme glycerol-3-phosphate dehydrogenase [NAD(+)] to synthesize sn-glycerol 3-phosphate. Second, the mitochondrial outer membrane enzyme glycerol-3-phosphate acyltransferase esterifies an acyl-group to the sn-1 position of sn-glycerol 3-phosphate to form 1-acyl-sn-glycerol 3-phosphate (lysophosphatidic acid or LPA). Third, the enzyme 1-acyl-sn-glycerol-3-phosphate acyltransferase converts LPA into phosphatidic acid (PA or 1,2-diacyl-sn-glycerol 3-phosphate) by esterifying an acyl-group to the sn-2 position of the glycerol backbone. PA is then transferred to the inner mitochondrial membrane to continue cardiolipin synthesis. Fourth, magnesium-dependent phosphatidate cytidylyltransferase catalyzes the conversion of PA into CDP-diacylglycerol. Fifth, CDP-diacylglycerol--glycerol-3-phosphate 3-phosphatidyltransferase synthesizes phosphatidylglycerophosphate (PGP). Sixth, phosphatidylglycerophosphatase and protein-tyrosine phosphatase dephosphorylates PGP to form phosphatidylglycerol (PG). Last, cardiolipin synthase catalyzes the synthesis of cardiolipin by transferring a phosphatidyl group from a second CDP-diacylglycerol to PG. It requires a divalent metal cation cofactor. Newly synthesized cardiolipins undergo remodeling, a process carried out by the enzyme tafazzin. A mutated tafazzin gene disrupts this post-synthetic remodeling and causes Barth syndrome (BTHS), an X-linked human disease (PMID: 16973164). BTHS patients seem to lack acyl specificity and consequently, many potential cardiolipin species can exist (PMID: 16226238).

## Proteins
Phosphatidate cytidylyltransferase 2 (CDS2, O95674); Cardiolipin synthase (CRLS1, Q9UJA2); CDP-diacylglycerol--glycerol-3-phosphate 3-phosphatidyltransferase, mitochondrial (PGS1, Q32NB8); Glycerol-3-phosphate acyltransferase 1, mitochondrial (GPAM, Q9HCL2); Glycerol-3-phosphate dehydrogenase [NAD(+)], cytoplasmic (GPD1, P21695); Phosphatidylglycerophosphatase and protein-tyrosine phosphatase 1 (PTPMT1, Q8WUK0); 1-acyl-sn-glycerol-3-phosphate acyltransferase epsilon (AGPAT5, Q9NUQ2)

## Metabolites
CDP-DG(a-15:0/i-24:0); CDP-DG(i-12:0/i-14:0); CL(i-12:0/i-14:0/a-15:0/i-24:0); Coenzyme A; Cytidine monophosphate; Cytidine triphosphate; Dihydroxyacetone phosphate; Glycerol 3-phosphate; Hydrogen Ion; Isododecanoyl-CoA; Isotetradecanoyl-CoA; LPA(i-12:0/0:0); NAD; NADH; PA(i-12:0/i-14:0); PG(i-12:0/i-14:0); PGP(i-12:0/i-14:0); Phosphate; Pyrophosphate; Water

## Steps
1. NADH + Dihydroxyacetone phosphate + Hydrogen Ion => NAD + Glycerol 3-phosphate; catalysed by Glycerol-3-phosphate dehydrogenase [NAD(+)], cytoplasmic (GPD1)
2. Isododecanoyl-CoA + Glycerol 3-phosphate => Coenzyme A + LPA(i-12:0/0:0); catalysed by Glycerol-3-phosphate acyltransferase 1, mitochondrial (GPAM)
3. LPA(i-12:0/0:0) + Isotetradecanoyl-CoA => Coenzyme A + PA(i-12:0/i-14:0); catalysed by 1-acyl-sn-glycerol-3-phosphate acyltransferase epsilon (AGPAT5)
4. PA(i-12:0/i-14:0) + Cytidine triphosphate => Pyrophosphate + CDP-DG(i-12:0/i-14:0); catalysed by Phosphatidate cytidylyltransferase 2 (CDS2); EC 2.7.7.41
5. Glycerol 3-phosphate + CDP-DG(i-12:0/i-14:0) => Cytidine monophosphate + PGP(i-12:0/i-14:0); catalysed by CDP-diacylglycerol--glycerol-3-phosphate 3-phosphatidyltransferase, mitochondrial (PGS1); EC 2.7.8.5
6. PGP(i-12:0/i-14:0) + Water => PG(i-12:0/i-14:0) + Phosphate; catalysed by Phosphatidylglycerophosphatase and protein-tyrosine phosphatase 1 (PTPMT1)
7. CDP-DG(a-15:0/i-24:0) + PG(i-12:0/i-14:0) => Cytidine monophosphate + CL(i-12:0/i-14:0/a-15:0/i-24:0); catalysed by Cardiolipin synthase (CRLS1)

## Linked pathways
Glycolysis via Dihydroxyacetone phosphate

## References
PMID 16678169, PMID 21173190, PMID 22409430, PMID 18238778, PMID 16460752, PMID 24549054, PMID 7772607, PMID 14702039, PMID 17974005